Purine metabolism in Blautia sp. KLE 1732
Subsystem of . (ModelSEED/MicrobiomeNotebooks), a genome-scale metabolic model of Blautia sp. KLE 1732. It holds 66 reactions and 47 genes.
The model file names no subsystems; reactions are grouped by the subsystem or pathway that their identifiers have in BiGG, VMH, KEGG or MetaCyc, so a group may be only a fragment of its pathway.

1. XTP pyrophosphohydrolase (rxn01962_c0), EC 3.6.1.-, 3.6.1.19, 3.6.1.66
   H2O + XTP → PPi + 2 H+ + XMP  (cytosol)
   Genes: BOCJFA_14810

2. Xanthosine-5'-phosphate:L-glutamine amido-ligase (AMP-forming) (rxn00917_c0), EC 6.3.5.2
   H2O + ATP + L-Glutamine + XMP → PPi + AMP + L-Glutamate + 3 H+ + GMP  (cytosol)
   Genes: BOCJFA_01525 or BOCJFA_01525

3. Guanosine 5'-monophosphate phosphohydrolase (rxn00913_c0), EC 3.1.3.5
   H2O + GMP → Phosphate + Guanosine  (cytosol)
   Genes: BOCJFA_02795 or BOCJFA_11140 or BOCJFA_06265

4. guanosine:phosphate alpha-D-ribosyltransferase (rxn01548_c0), EC 2.4.2.1, 2.4.2.15
   Phosphate + Guanosine ⇌ Guanine + Ribose 1-phosphate  (cytosol)
   Genes: BOCJFA_17030

5. GMP:diphosphate 5-phospho-alpha-D-ribosyltransferase (rxn00915_c0), EC 2.4.2.22, 2.4.2.7, 2.4.2.8
   PRPP + Guanine → PPi + H+ + GMP  (cytosol)
   Genes: BOCJFA_13070

6. ATP:GMP phosphotransferase (rxn00239_c0), EC 2.7.4.8
   ATP + H+ + GMP ⇌ ADP + GDP  (cytosol)
   Genes: BOCJFA_00150 or BOCJFA_07765 or BOCJFA_00150

7. Deoxyguanosine:orthophosphate ribosyltransferase (rxn01446_c0), EC 2.4.2.1, 2.4.2.4
   Phosphate + Deoxyguanosine ⇌ Guanine + deoxyribose-1-phosphate  (cytosol)
   Genes: BOCJFA_17030

8. Guanosine ribohydrolase (rxn01226_c0), EC 3.2.2.1, 3.2.2.8
   H2O + Guanosine ⇌ D-Ribose + Guanine  (cytosol)
   Genes: BOCJFA_16790

9. Adenosine ribohydrolase (rxn00927_c0), EC 3.2.2.1, 3.2.2.7, 3.2.2.8
   H2O + Adenosine ⇌ D-Ribose + Adenine  (cytosol)
   Genes: BOCJFA_16790

10. Xanthosine ribohydrolase (rxn01545_c0), EC 3.2.2.1, 3.2.2.8
   H2O + Xanthosine ⇌ D-Ribose + XAN  (cytosol)
   Genes: BOCJFA_16790

11. Inosine ribohydrolase (rxn01299_c0), EC 3.2.2.1, 3.2.2.2, 3.2.2.8
   H2O + Inosine ⇌ D-Ribose + HYXN  (cytosol)
   Genes: BOCJFA_16790 or BOCJFA_16790

12. IMP:diphosphate phospho-D-ribosyltransferase (rxn00836_c0), EC 2.4.2.8
   PRPP + HYXN → PPi + H+ + IMP  (cytosol)
   Genes: BOCJFA_13070

13. IMP:L-aspartate ligase (GDP-forming) (rxn00838_c0), EC 6.3.4.4
   GTP + L-Aspartate + IMP → Phosphate + GDP + 2 H+ + Adenylosuccinate  (cytosol)
   Genes: BOCJFA_13185

14. N6-(1,2-dicarboxyethyl)AMP AMP-lyase (fumarate-forming) (rxn00800_c0), EC 4.3.2.2
   Adenylosuccinate ⇌ AMP + Fumarate  (cytosol)
   Genes: BOCJFA_13190 or BOCJFA_13190

15. 1-(5'-Phosphoribosyl)-5-amino-4-(N-succinocarboxamide)-imidazole AMP-lyase (rxn03136_c0), EC 4.3.2.2
   SAICAR ⇌ H+ + Fumarate + AICAR  (cytosol)
   Genes: BOCJFA_13190

16. 1-(5'-Phosphoribosyl)-5-amino-4-imidazolecarboxamide:pyrophosphate phosphoribosyltransferase (rxn03039_c0), EC 2.4.2.7
   PPi + H+ + AICAR ⇌ PRPP + 5-Amino-4-imidazolecarboxyamide  (cytosol)
   Genes: BOCJFA_11230

17. AMP:diphosphate phospho-D-ribosyltransferase (rxn00139_c0), EC 2.4.2.7, 2.4.2.8
   PRPP + Adenine → PPi + AMP + H+  (cytosol)
   Genes: BOCJFA_11230

18. 5-phosphoribosylamine:diphosphate phospho-alpha-D-ribosyltransferase (glutamate-amidating) (rxn00790_c0), EC 2.4.2.14
   H2O + L-Glutamine + PRPP → PPi + L-Glutamate + H+ + 5-Phosphoribosylamine  (cytosol)
   Genes: BOCJFA_06105 or BOCJFA_09440

19. 5-Phospho-D-ribosylamine:glycine ligase (ADP-forming) (rxn02895_c0), EC 6.3.4.13
   ATP + Glycine + 5-Phosphoribosylamine → ADP + Phosphate + H+ + GAR  (cytosol)
   Genes: BOCJFA_06740

20. 10-Formyltetrahydrofolate:5'-phosphoribosylglycinamide formyltransferase (rxn03004_c0), EC 2.1.2.2
   10-Formyltetrahydrofolate + GAR ⇌ H+ + Tetrahydrofolate + N-Formyl-GAR  (cytosol)
   Genes: BOCJFA_06735

21. 10-Formyltetrahydrofolate:5'-phosphoribosyl-5-amino-4-imidazolecarboxamide formyltransferase (rxn03137_c0), EC 2.1.2.3
   10-Formyltetrahydrofolate + AICAR ⇌ Tetrahydrofolate + FAICAR  (cytosol)
   Genes: BOCJFA_12720

22. IMP 1,2-hydrolase (decyclizing) (rxn00832_c0), EC 2.1.2.3, 3.5.4.10
   H2O + IMP ⇌ FAICAR  (cytosol)
   Genes: BOCJFA_12725

23. 5'-Phosphoribosylformylglycinamide:L-glutamine amido-ligase (ADP-forming) (rxn03084_c0), EC 6.3.5.3
   H2O + ATP + L-Glutamine + N-Formyl-GAR → ADP + Phosphate + L-Glutamate + H+ + 5'-Phosphoribosylformylglycinamidine  (cytosol)
   Genes: BOCJFA_13835 and BOCJFA_13835

24. 2-(Formamido)-N1-(5-phosphoribosyl)acetamidine cyclo-ligase (ADP-forming) (rxn02937_c0), EC 6.3.3.1
   ATP + 5'-Phosphoribosylformylglycinamidine → ADP + Phosphate + H+ + AIR  (cytosol)
   Genes: BOCJFA_06730

25. XMP:pyrophosphate phosphoribosyltransferase (rxn01544_c0), EC 2.4.2.22, 2.4.2.8
   PRPP + XAN → PPi + H+ + XMP  (cytosol)
   Genes: BOCJFA_13860

26. Xanthosine 5'-phosphate phosphohydrolase (rxn01961_c0), EC 3.1.3.5
   H2O + XMP → Phosphate + Xanthosine  (cytosol)
   Genes: BOCJFA_02795 or BOCJFA_11140 or BOCJFA_06265

27. Xanthosine:orthophosphate ribosyltransferase (rxn01649_c0), EC 2.4.2.-, 2.4.2.1
   Phosphate + Xanthosine ⇌ XAN + Ribose 1-phosphate  (cytosol)
   Genes: BOCJFA_17030

28. hypoxanthine:NAD+ oxidoreductase (rxn01297_c0), EC 1.17.1.4
   H2O + NAD + HYXN ⇌ NADH + H+ + XAN  (cytosol)
   Genes: BOCJFA_17335

29. xanthine:NAD+ oxidoreductase (rxn01522_c0), EC 1.1.1.204, 1.17.1.4
   H2O + NAD + XAN → NADH + H+ + Urate  (cytosol)
   Genes: BOCJFA_17335

30. inosine:phosphate alpha-D-ribosyltransferase (rxn01358_c0), EC 2.4.2.1, 2.4.2.15
   Phosphate + Inosine ⇌ HYXN + Ribose 1-phosphate  (cytosol)
   Genes: BOCJFA_17030

31. Deoxyinosine:orthophosphate ribosyltransferase (rxn01985_c0), EC 2.4.2.1, 2.4.2.4
   Phosphate + Deoxyinosine ⇌ HYXN + deoxyribose-1-phosphate  (cytosol)
   Genes: BOCJFA_17030

32. Deoxyadenosine:orthophosphate ribosyltransferase (rxn01859_c0), EC 2.4.2.1
   Phosphate + Deoxyadenosine ⇌ Adenine + deoxyribose-1-phosphate  (cytosol)
   Genes: BOCJFA_17030

33. Adenine aminohydrolase (rxn00926_c0), EC 3.5.4.2
   H2O + H+ + Adenine → NH3 + HYXN  (cytosol)
   Genes: BOCJFA_12035

34. Adenosine:phosphate alpha-D-ribosyltransferase (rxn01138_c0), EC 2.4.2.1
   Phosphate + Adenosine ⇌ Adenine + Ribose 1-phosphate  (cytosol)
   Genes: BOCJFA_17030

35. IMP:NAD+ oxidoreductase (rxn00834_c0), EC 1.1.1.205
   H2O + NAD + IMP ⇌ NADH + H+ + XMP  (cytosol)
   Genes: BOCJFA_12735

36. Inosine 5'-monophosphate phosphohydrolase (rxn00831_c0), EC 3.1.3.5, 3.1.3.99
   H2O + IMP → Phosphate + Inosine  (cytosol)
   Genes: BOCJFA_02795 or BOCJFA_11140 or BOCJFA_06265

37. guanosine-3',5'-bis(diphosphate) 3'-diphosphohydrolase (rxn00242_c0), EC 3.1.7.2
   H2O + Guanosine 3',5'-bis(diphosphate) → PPi + GDP  (cytosol)
   Genes: BOCJFA_03035 or BOCJFA_11225

38. Inosine 5'-triphosphate pyrophosphohydrolase (rxn00514_c0), EC 3.6.1.-, 3.6.1.19, 3.6.1.8
   H2O + ITP → PPi + 2 H+ + IMP  (cytosol)
   Genes: BOCJFA_14810

39. ATP:AMP phosphotransferase (rxn00097_c0), EC 2.7.4.3
   ATP + AMP + H+ ⇌ 2 ADP  (cytosol)
   Genes: BOCJFA_13945

40. 2'-Deoxyguanosine 5'-monophosphate phosphohydrolase (rxn01445_c0), EC 3.1.3.5
   H2O + dGMP → Phosphate + Deoxyguanosine  (cytosol)
   Genes: BOCJFA_02795 or BOCJFA_11140 or BOCJFA_06265

41. dGTP triphosphohydrolase (rxn01352_c0), EC 3.1.5.1
   H2O + dGTP ⇌ Deoxyguanosine + Triphosphate  (cytosol)
   Genes: BOCJFA_06190

42. 2'-Deoxyguanosine 5'-triphosphate:oxydized-thioredoxin 2'-oxidoreductase (rxn05234_c0), EC 1.17.4.2
   GTP + trdrd → H2O + dGTP + trdox  (cytosol)
   Genes: BOCJFA_15495 or BOCJFA_15550

43. dGTP:pyruvate 2-O-phosphotransferase (rxn01354_c0), EC 2.7.1.40
   Pyruvate + dGTP ⇌ Phosphoenolpyruvate + H+ + dGDP  (cytosol)
   Genes: BOCJFA_07410

44. dATP:pyruvate 2-O-phosphotransferase (rxn00840_c0), EC 2.7.1.40
   Pyruvate + dATP ⇌ Phosphoenolpyruvate + H+ + dADP  (cytosol)
   Genes: BOCJFA_07410

45. ATP:dAMP phosphotransferase (rxn01127_c0), EC 2.7.4.11, 2.7.4.3
   ATP + H+ + dAMP ⇌ ADP + dADP  (cytosol)
   Genes: BOCJFA_13945

46. ATP:(d)GMP phosphotransferase (rxn01509_c0), EC 2.7.4.12, 2.7.4.8
   ATP + H+ + dGMP ⇌ ADP + dGDP  (cytosol)
   Genes: BOCJFA_00150 or BOCJFA_07765

47. Adenosine 5'-monophosphate phosphohydrolase (rxn00132_c0), EC 3.1.3.5
   H2O + AMP → Phosphate + Adenosine  (cytosol)
   Genes: BOCJFA_02795 or BOCJFA_11140

48. Adenosine aminohydrolase (rxn01137_c0), EC 3.5.4.4
   H2O + H+ + Adenosine → NH3 + Inosine  (cytosol)
   Genes: BOCJFA_09420

49. P1,P4-bis(5'-adenosyl)-tetraphosphate adenylohydrolase (rxn00133_c0), EC 3.6.1.17, 3.6.1.61
   H2O + AppppA ⇌ ATP + AMP + H+  (cytosol)
   Genes: BOCJFA_09730

50. 5-carboxyamino-1-(5-phospho-D-ribosyl)imidazole carboxymutase (rxn05115_c0), EC 5.4.99.18
   5-phosphoribosyl-5-carboxyaminoimidazole ⇌ 5'-Phosphoribosyl-4-carboxy-5-aminoimidazole  (cytosol)
   Genes: BOCJFA_06725

51. 1-(5-Phosphoribosyl)-5-amino-4-carboxyimidazole:L-aspartate ligase (ADP-forming) (rxn03147_c0), EC 6.3.2.6
   ATP + L-Aspartate + 5'-Phosphoribosyl-4-carboxy-5-aminoimidazole → ADP + Phosphate + H+ + SAICAR  (cytosol)
   Genes: BOCJFA_05475

52. ADPribose ribophosphohydrolase (rxn00775_c0), EC 3.6.1.-, 3.6.1.13, 3.6.1.21
   H2O + ADPribose → AMP + 2 H+ + ribose-5-phosphate  (cytosol)
   Genes: BOCJFA_15865

53. ATP:sulfate adenylyltransferase (rxn00379_c0), EC 2.7.7.4
   ATP + Sulfate ⇌ PPi + APS  (cytosol)
   Genes: BOCJFA_00375 and BOCJFA_00380 and BOCJFA_00380

54. ATP:adenylylsulfate 3'-phosphotransferase (rxn00361_c0), EC 2.7.1.25
   ATP + APS → ADP + 3-phosphoadenylylsulfate + H+  (cytosol)
   Genes: BOCJFA_00380

55. GTP:pyruvate 2-O-phosphotransferase (rxn00304_c0), EC 2.7.1.40
   Pyruvate + GTP → GDP + Phosphoenolpyruvate + H+  (cytosol)
   Genes: BOCJFA_07410

56. ATP:GTP 3'-diphosphotransferase (rxn00303_c0), EC 2.7.6.5
   ATP + GTP → AMP + 2 H+ + Guanosine 5'-triphosphate,3'-diphosphate  (cytosol)
   Genes: BOCJFA_03035 or BOCJFA_11225 or BOCJFA_03035 or BOCJFA_04750 or BOCJFA_04840 or BOCJFA_09625 or BOCJFA_10340 or BOCJFA_11225 or BOCJFA_17450

57. GTP phosphohydrolase (vesicle-releasing) (rxn00241_c0), EC 3.6.1.15, 3.6.1.5, 3.6.5.1
   H2O + GTP → Phosphate + GDP + H+  (cytosol)
   Genes: BOCJFA_15430

58. 2'-Deoxyadenosine 5'-monophosphate phosphohydrolase (rxn01507_c0), EC 3.1.3.5
   H2O + dAMP → Phosphate + Deoxyadenosine  (cytosol)
   Genes: BOCJFA_02795 or BOCJFA_11140 or BOCJFA_06265

59. Deoxyadenosine aminohydrolase (rxn01858_c0), EC 3.5.4.4
   H2O + H+ + Deoxyadenosine → NH3 + Deoxyinosine  (cytosol)
   Genes: BOCJFA_09420

60. 2'-Deoxyguanosine 5'-diphosphate:oxidized-thioredoxin 2'-oxidoreductase (rxn05233_c0), EC 1.17.4.1
   GDP + trdrd → H2O + dGDP + trdox  (cytosol)
   Genes: BOCJFA_12685

61. ATP:carbamate phosphotransferase (rxn00114_c0), EC 2.7.2.2
   ATP + CO2 + NH3 ⇌ ADP + 2 H+ + Carbamoylphosphate  (cytosol)
   Genes: BOCJFA_15490

62. 2'-Deoxyinosine-5'-triphosphate pyrophosphohydrolase (rxn02518_c0), EC 3.6.1.-, 3.6.1.19
   H2O + dITP → PPi + 2 H+ + dIMP  (cytosol)
   Genes: BOCJFA_14810

63. 2'-Deoxyadenosine 5'-triphosphate:oxydized-thioredoxin 2'-oxidoreductase (rxn05232_c0), EC 1.17.4.2
   ATP + trdrd → H2O + dATP + trdox  (cytosol)
   Genes: BOCJFA_15495 or BOCJFA_15550

64. rxn04457 (rxn04457_c0)
   5-Hydroxy-2-oxo-4-ureido-2,5-dihydro-1H-imidazole-5-carboxylate → CO2 + (R)-Allantoin  (cytosol)

65. ATP hydrolysis (rxn00062_c0), EC 3.6.1.15, 3.6.1.3, 3.6.1.5
   ATP + H2O → ADP + Phosphate + H+  (cytosol)

66. ATP:GDP phosphotransferase (rxn00237_c0), EC 2.7.4.6
   ATP + GDP → ADP + GTP  (cytosol)

Genes: BOCJFA_13070, BOCJFA_17030, BOCJFA_13190, BOCJFA_11230, BOCJFA_17335, BOCJFA_14810, BOCJFA_00380, BOCJFA_03035, BOCJFA_11225, BOCJFA_13945, BOCJFA_12035, BOCJFA_02795, BOCJFA_11140, BOCJFA_06265, BOCJFA_07410, BOCJFA_01525, BOCJFA_15495, BOCJFA_15550, BOCJFA_16790, BOCJFA_06105, BOCJFA_09440, BOCJFA_13185, BOCJFA_06190, BOCJFA_00150, BOCJFA_07765, BOCJFA_09730, BOCJFA_05475, BOCJFA_13860, BOCJFA_12725, BOCJFA_06725, BOCJFA_15865, BOCJFA_06740, BOCJFA_00375, BOCJFA_04750, BOCJFA_04840, BOCJFA_09625, BOCJFA_10340, BOCJFA_17450, BOCJFA_06730, BOCJFA_12720, BOCJFA_12735, BOCJFA_15430, BOCJFA_13835, BOCJFA_12685, BOCJFA_15490, BOCJFA_06735, BOCJFA_09420